blankName (saracardoso/Metabolic_Models): Tryptophan metabolism
Organism: Homo sapiens
14 reactions and 19 genes.

- crotonyl-CoA + H2O => (S)-3-hydroxybutyryl-CoA in the mitochondria. MAR03164 (EC 4.2.1.17), encoded by HADHA and EHHADH and ECHS1. PMID 1735445, 8012501, 8188243, 13295248.
- (S)-3-hydroxybutyryl-CoA + NAD+ => acetoacetyl-CoA + H+ + NADH in the mitochondria. MAR03166 (EC 1.1.1.35, 1.1.1.211), encoded by HSD17B10 and HADHA and HADH. PMID 10231530, 10329704, 1651711, 1735445, 6773478, 7150615, 8188243, 8687463, 9553139, 8687463, 10231530.
- acetoacetyl-CoA + CoA <=> 2 acetyl-CoA in the mitochondria. MAR03885 (EC 2.3.1.9), encoded by ACAT1. PMID 10064897, 10806397, 1121274, 11330060, 15733928, 1679347, 16927236, 17236799, 1735445, 1979337, 3194209, 6131897, 6378901, 7911016, 8241273, 3709573.
- 2-amino-3-carboxymuconate semialdehyde => H+ + H2O + quinolinate in the cytosol. MAR04250, no gene assigned. Closed in the default model.
- 3-hydroxy-L-kynurenine + H+ => 3-hydroxykynurenamine + CO2 in the cytosol. MAR08091 (EC 4.1.1.28), encoded by DDC.
- 3-hydroxykynurenamine + O2 => 4,8-dihydroxyquinoline + H+ + H2O2 + NH3 in the cytosol. MAR08092 (EC 1.4.3.4), encoded by MAOB or MAOA.
- H2O + indole-3-acetaldehyde + NAD+ => 2 H+ + indoleacetate + NADH in the mitochondria. MAR08563 (EC 1.2.1.4, 1.2.1.5), encoded by ALDH2 or ALDH1B1 or ALDH7A1. Closed in the default model.
- AKG + kynurenine => 4-(2-aminophenyl)-2,4-dioxobutanoate + glutamate in the cytosol. MAR08564 (EC 2.6.1.7), encoded by AADAT or KYAT3 or KYAT1. Closed in the default model.
- 4-(2-aminophenyl)-2,4-dioxobutanoate => 4-hydroxy-2-quinolinecarboxylic acid + H2O in the cytosol. MAR08565, no gene assigned. Closed in the default model.
- H+ + melatonin + NADPH + O2 => 6-hydroxymelatonin + H2O + NADP+ in the cytosol. MAR08566 (EC 1.14.14.1), encoded by CYP1B1 or CYP1A1 or CYP1A2 or CYP2C19. Closed in the default model.
- H2O + melatonin => 6-hydroxymelatonin + 2 H+ in the cytosol. RE2426C (EC 3.4.21.59), no gene assigned. PMID 12044950. Closed in the default model.
- 4 H+ + 3 melatonin + 4 O2- => 3 formyl-N-acetyl-5-methoxykynurenamine + 2 H2O in the cytosol. RE2439C (EC 2.5.1.18), no gene assigned. PMID 12044950.
- H2O + melatonin => H+ + melatonin radical in the cytosol. RE2601C (EC 3.4.15.1), no gene assigned. PMID 12044950. Closed in the default model.
- melatonin radical => cyclic-3-hydroxymelatonin + H+ in the cytosol. RE2746C, no gene assigned. PMID 12044950. Closed in the default model.